1163741.3 (emmamglass/PATHGENN): Porphyrin and chlorophyll metabolism
Organism: Helicobacter pylori Shi169
21 reactions and 21 genes.
The model file names no subsystems; reactions are grouped by the subsystem or pathway that their identifiers have in BiGG, VMH, KEGG or MetaCyc, so a group may be only a fragment of its pathway.
Gene identifiers with a prefix, such as bpsa:BBU_1201, appear to be sequence matches in KEGG and can belong to other species.

reaction | equation | compartment | EC | gene rule | PMID
CobT | Nicotinate ribonucleotide + Dimethylbenzimidazole <-> Niacin + alpha-Ribazole 5'-phosphate + H+ | cytosol | 2.4.2.21 | bpsa:BBU_1201 | -
Ferroxidase, Iron Ii:Oxygen Oxidoreductase | 4 Fe2+ + O2 + 4 H+ <-> 4 fe3 + 2 H2O | cytosol | 1.16.3.1 | saci:Sinac_7157 | -
rxn11665 | Mg-Protoporphyrin IX 13-monomethyl ester + H2O + A <-> 13(1)-Hydroxy-Mg-protoporphyrin IX 13-monomethyl ester + AH2 | cytosol | - | eac:EAL2_c06740 or mxa:MXAN_4597 | -
rxn11666 | 13(1)-Hydroxy-Mg-protoporphyrin IX 13-monomethyl ester + A <-> 13(1)-Oxo-Mg-protoporphyrin IX 13-monomethyl ester + AH2 | cytosol | - | eac:EAL2_c06740 or mxa:MXAN_4597 | -
rxn11667 | 13(1)-Oxo-Mg-protoporphyrin IX 13-monomethyl ester + A <-> Divinylprotochlorophyllide + AH2 | cytosol | - | eac:EAL2_c06740 or mxa:MXAN_4597 | -
RXN-10642 | UroporphyrinogenI + 4 H+ -> CoproporphyrinogenI + 4 CO2 | cytosol | 4.1.1.37 | hhq:HPSH169_03115 | -
rxn07588 | S-Adenosyl-L-methionine + Cobalt-precorrin 6B <-> Cobalt-precorrin 7 + S-Adenosyl-homocysteine + H+ | cytosol | 2.1.1.-, 2.1.1.132 | pbq:C3V37_02295 | -
S-Adenosyl-L-Methionine:Cobalt-Precorrin-5B (C1)-Methyltransferase | Cobalt-precorrin 5B + S-Adenosyl-L-methionine <-> Cobalt-precorrin 6 + S-Adenosyl-homocysteine + H+ | cytosol | 2.1.1.195 | fpra:CG447_11805 or pth:PTH_0951 | -
Atp-Dependent Ferredoxin:Protochlorophyllide-A 7,8-Oxidoreductase | Protochlorophyllide + H2O + ATP + H+ <-> Chlorophyllide + ADP + Phosphate | cytosol | 1.18.-.-, 1.3.7.7 | bro:BRAD285_5759 | -
Anaerobic Cobalt Chelatase | Co2+ + Sirohydrochlorin <-> Cobalt-precorrin 2 + 2 H+ | cytosol | 4.99.1.3 | kal:KALB_1452 | -
L-Glutamate-Semialdehyde: Nadp+ Oxidoreductase(L-Glutamyl-Trna(Glu)-Forming) | L-Glutamyl-tRNA-Glu + NADPH + H+ <-> L-Glutamate1-semialdehyde + tRNA-Glu + NADP | cytosol | 1.2.1.70 | hhq:HPSH169_01370 | -
(S)-4-Amino-5-oxopentanoate 4,5-aminomutase | L-Glutamate1-semialdehyde <-> 5-Aminolevulinate | cytosol | 5.4.3.8 | hhq:HPSH169_01715 | -
5-Aminolevulinate hydro-lyase(adding 5-aminolevulinate and | 2 5-Aminolevulinate -> 2 H2O + H+ + Porphobilinogen | cytosol | 4.2.1.24 | hhq:HPSH169_00795 | -
(4-[2-carboxyethyl]-3-[carboxymethyl]pyrrol-2-yl)methyltransferase (hydrolysing) | 4 Porphobilinogen + H2O -> 4 NH3 + Hydroxymethylbilane | cytosol | 2.5.1.61, 4.3.1.8 | hhp:HPSH112_01485 | -
Hydroxymethylbilane hydro-lyase(cyclizing) | Hydroxymethylbilane <-> UroporphyrinogenIII + H2O | cytosol | 4.2.1.75 | hps:HPSH_06330 | -
Uroporphyrinogen Iii Decarboxylase | 4 H+ + UroporphyrinogenIII -> CoproporphyrinogenIII + 4 CO2 | cytosol | 4.1.1.37 | hhq:HPSH169_03115 | -
Coproporphyrinogen-Iii:S-Adenosyl-L-Methionine Oxidoreductase(Decarboxylating) | 2 S-Adenosyl-L-methionine + CoproporphyrinogenIII <-> ProtoporphyrinogenIX + 2 5'-Deoxyadenosine + 2 CO2 + 2 L-Methionine | cytosol | 1.3.98.3, 1.3.99.22 | heb:U063_0121 or hhq:HPSH169_03410 | -
Protoporphyrinogen-IX:oxygen oxidoreductase | 3 O2 + 2 ProtoporphyrinogenIX <-> 6 H2O + 2 Protoporphyrin | cytosol | 1.3.3.4 | - | -
FCLT | Protoporphyrin + Fe2+ <-> Heme + 2 H+ | cytosol | 4.99.1.1 | hhq:HPSH169_05320 | -
Magnesium-protoporphyrin IX chelatase | Mg + H2O + ATP + Protoporphyrin <-> Mg-protoporphyrin IX + ADP + Phosphate + 3 H+ | cytosol | 6.6.1.1 | abri:DFR85_08545 | -
Glutamate--Trna Ligase | ATP + L-Glutamate + tRNA-Glu <-> PPi + AMP + H+ + L-Glutamyl-tRNA-Glu | cytosol | 6.1.1.17, 6.1.1.24 | hhq:HPSH169_02460 or hhq:HPSH169_03300 | -

Genes: bpsa:BBU_1201, hhq:HPSH169_01370, hhq:HPSH169_01715, hps:HPSH_06330, saci:Sinac_7157, eac:EAL2_c06740, mxa:MXAN_4597, hhq:HPSH169_03115, hhq:HPSH169_05320, pbq:C3V37_02295, bro:BRAD285_5759, heb:U063_0121, hhq:HPSH169_03410, hhp:HPSH112_01485, hhq:HPSH169_00795, fpra:CG447_11805, pth:PTH_0951, abri:DFR85_08545, hhq:HPSH169_02460, hhq:HPSH169_03300, kal:KALB_1452